AGORA2 Cutibacterium acnes HL092PA1: Exchange/demand reaction
Organism: Cutibacterium acnes HL092PA1
483 reactions and 111 genes.

1. Demand for ATP, Cytosolic (DM_atp_c_)
   ATP + H2O → ADP + H+ + phosphate  (cytosol)

2. DNA replication (dreplication)
   → DNA replication  (cytosol)
   Genes: unknown gene and (WP_002515607.1 or HMPREF9584_RS04850) and unknown gene and HMPREF9584_RS08660 and HMPREF9584_RS03880 and (WP_002514174.1 or HMPREF9584_RS07970 or WP_002517034.1 or HMPREF9584_RS01190) and unknown genes and HMPREF9584_RS09690 and (HMPREF9584_RS08700 or WP_002515815.1) and HMPREF9584_RS0111380 and unknown genes and HMPREF9584_RS08655 and HMPREF9584_RS04415 and unknown genes and HMPREF9584_RS01260 and HMPREF9584_RS03660 and (HMPREF9584_RS09855 or WP_002517381.1) and HMPREF9584_RS00945 and HMPREF9584_RS04430 and HMPREF9584_RS08695

3. Protein biosynthesis (pbiosynthesis)
   → Protein biosynthesis  (cytosol)
   Genes: HMPREF9584_RS01075 and HMPREF9584_RS00565 and HMPREF9584_RS03745 and HMPREF9584_RS00365 and HMPREF9584_RS04010 and HMPREF9584_RS00395 and HMPREF9584_RS02050 and (HMPREF9584_RS0111620 or WP_002517988.1) and HMPREF9584_RS09740 and HMPREF9584_RS03760 and HMPREF9584_RS00535 and (HMPREF9584_RS01855 or HMPREF9584_RS07605) and unknown gene and HMPREF9584_RS00355 and HMPREF9584_RS07975 and HMPREF9584_RS04015 and HMPREF9584_RS05120 and HMPREF9584_RS04245 and HMPREF9584_RS07965 and HMPREF9584_RS00445 and HMPREF9584_RS03045 and HMPREF9584_RS00555 and HMPREF9584_RS00525 and unknown gene and HMPREF9584_RS00570 and unknown gene and HMPREF9584_RS02185 and HMPREF9584_RS01595 and HMPREF9584_RS00560 and HMPREF9584_RS00485 and HMPREF9584_RS02010 and HMPREF9584_RS05410 and (HMPREF9584_RS09930 or WP_002518698.1) and HMPREF9584_RS00475 and HMPREF9584_RS07440 and HMPREF9584_RS00480 and HMPREF9584_RS02165 and HMPREF9584_RS03790 and HMPREF9584_RS00620 and HMPREF9584_RS0111695 and HMPREF9584_RS09565 and HMPREF9584_RS05145 and (HMPREF9584_RS07620 or HMPREF9584_RS01950) and HMPREF9584_RS00735 and HMPREF9584_RS00400 and (HMPREF9584_RS00310 or HMPREF9584_RS07610) and HMPREF9584_RS00550 and HMPREF9584_RS01825 and HMPREF9584_RS02180 and (HMPREF9584_RS00540 or HMPREF9584_RS07615) and HMPREF9584_RS00515 and (HMPREF9584_RS07600 or HMPREF9584_RS03375) and HMPREF9584_RS00545 and HMPREF9584_RS00505 and unknown gene and HMPREF9584_RS00495 and HMPREF9584_RS02170 and HMPREF9584_RS04005 and HMPREF9584_RS00520 and HMPREF9584_RS00490 and HMPREF9584_RS10455 and HMPREF9584_RS07960 and (HMPREF9584_RS00615 or HMPREF9584_RS07425) and HMPREF9584_RS01380 and HMPREF9584_RS00730 and HMPREF9584_RS00360 and HMPREF9584_RS00630 and HMPREF9584_RS00510 and HMPREF9584_RS07915 and HMPREF9584_RS00625 and unknown gene and HMPREF9584_RS08650 and HMPREF9584_RS00470 and HMPREF9584_RS00500 and HMPREF9584_RS05405 and HMPREF9584_RS00640 and HMPREF9584_RS00530

4. RNA transcription (rtranscription)
   → RNA transcription  (cytosol)
   Genes: unknown gene and HMPREF9584_RS01730 and HMPREF9584_RS12100 and HMPREF9584_RS00635 and HMPREF9584_RS04480 and (HMPREF9584_RS01955 or WP_002520215.1) and unknown gene and HMPREF9584_RS02025 and unknown gene and HMPREF9584_RS00375 and HMPREF9584_RS00370 and unknown gene and HMPREF9584_RS08400

Boundary reactions, cytosol, leaves the system: 4-Hydroxy-benzyl alcohol; 5-deoxyribose; 5-Methylthio-D-ribose; S-Adenosyl-4-methylthio-2-oxobutanoate; Hydroquinone; Sodium; Biotin; 5-Deoxyadenosine; L-homocysteine; teichuronic acid (GlcA + GalNac, 45 repeating unit); [ThiS protein].

Boundary reactions, cytosol, both ways: 4,5-dihydroxy-2,3-pentanedione; Produced biomass; Peptidoglycan polymer (n-1 subunits); Sulfur; Thiocarboxy-[ThiS protein].

Boundary reactions, extracellular space, both ways: 1-hydroxy S-ibuprofen; 1-hydroxy S-ibuprofen-glucuronide; 1-OH-midazolam-glucuronide; 1-OH-midazolam; 2-Demethylmenaquinone 8; 2-hydroxy-atorvastatin-acid / ortho-hydroxy-atorvastatin acid; 2-hydroxy-atorvastatin-acyl-glucuronide; 2-hydroxy-atorvastatin-lactone / ortho-hydroxy-atorvastatin lactone; 2-hydroxy-atorvastatin-lactone-glucuronide; 2-hydroxy-S-ibuprofen; 2-hydroxy S-ibuprofen-glucuronide; 2-Hydroxycarbamazepine; 2-Hydroxy Carbamazepine Glucuronide; 2-Hydroxymetronidazole; 2-Hydroxymetronidazole Glucuronide; 3-hydroxy S-ibuprofen; 3-hydroxy S-ibuprofen-glucuronide; 3-methoxy-acetaminophen; 3-Hydroxycarbamazepine; 3-Hydroxy Carbamazepine Glucuronide; 3-Hydroxydesloratadine; 3-Hydroxydesloratadine Glucuronide; 3-Hydroxy N-Desethylamiodarone (3-Hydroxy_MDEA) (M8); 3-Hydroxy N-Desethylamiodarone Glucuronide (3-Hydroxy_MDEA_Glc) (M15); 3-Hydroxymorphinan; 3-Hydroxymorphinan O-Glucuronide; 4-Dehydroxytempol; 4-Dehydroxytempol 1-O-Glucuronide; 4-OH-midazolam-glucuronide; 4-Hydroxydiclofenac; 4-Hydroxydiclofenac Glucuronide; 4-Hydroxybenzyl Ketoprofen; 4-Hydroxybenzyl Ketoprofen Glucuronide; 4-Hydroxy Levamisole (M1); 4-Hydroxy Levamisole Glucuronide; 4-Hydroxymethamphetamine; 4-Hydroxymethamphetamine Glucuronide; 4-Hydroxypropanolol; 4-Hydroxypropranolol Glucuronide; 4-Hydroxytriazolam; 4-Hydroxy Triazolam Glucuronide; 4-Hydroxyvoriconazole; 4-Hydroxyvoriconazole Glucuronide; 4-OH-midazolam; 5-Hydroxy-Sulfapyridine; 5-Hydroxy-Sulfapyridine-O-Glucuronide; 5-hydroxy-fluvastatin; 5-hydroxy-fluvastatin-glucuronide; 6-beta-OH-gliclazide; 6-beta-OH-gliclazide-glucuronide; 6-hydroxy-fluvastatin; 6-hydroxy-fluvastatin-glucuronide; 7-beta-OH-gliclazide; 7-beta-OH-gliclazide-glucuronide; 7-hydroxy-Efavirenz; 7-hydroxy-Efavirenz Glucuronide; 8,14-Dihydroxyefavirenz; 8,14-Dihydroxyefavirenz Glucuronide; 8-hydroxy-Efavirenz; 8-hydroxy-Efavirenz Glucuronide; chenodeoxycholate; N-Hydroxylated Phenacetin; N-Hydroxylated Phenacetin Glucuronide; R-6-Hydroxywarfarin; R-6-Hydroxywarfarin Glucuronate; R-7-Hydroxywarfarin; R-7-Hydroxy Warfarin Glucuronate; R-8-Hydroxywarfarin; R-8-Hydroxywarfarin Glucuronate; S-4-Hydroxywarfarin; S-4-Hydroxywarfarin Glucuronate; S-6-Hydroxywarfarin; S-6-Hydroxywarfarin Glucuronate; Acetate; Acetyl 4-Aminobenzoylglycine; Acetyl 4-Aminobenzoylglycine Glucuronide; N-acetyl-D-glucosamine; acetaminophen/ paracetamol; Acetaminophen Glucuronide; Acetaminophen glucuronide; (R)-Acetoin; Adenine; Adenosylcobalamin; D-alanine; L-alanine; L-alanyl-L-aspartate; L-alanyl-L-glutamine; L-alanyl-L-glutamate; L-alanylglycine; L-alanyl-L-histidine; L-alanyl-L-leucine; L-alanyl-L-threonine; Allantoin; 4-Hydroxyalprazolam; 4-Hydroxyalprazolam Glucuronide; Alpha-Hydroxyalprazolam; Alpha-Hydroxyalprazolam Glucuronide; Desmethylalfentanil (AM14); Desmethylalfentanil Glucuronide (AM14 Glucuronide); AM1c (cyclosporine); AM1c-glucuronide (cyclosporine); N-(4-Hydroxyphenyl)Propanamide (AM5); N-(4-Hydroxyphenyl)Propanamide Glucuronide (AM5 Glucuronide); Desmethylnoralfentanil (AM6); Desmethylnoralfentanil Glucuronide (AM6 Glucuronide); Amiodarone; Carboxylamiodarone (M12); Carboxylamiodarone Glucuronide (M19); Amiodarone Glucuronide (M16); 4-Aminobenzoylglycine; 4-Aminobenzoylglycine Glucuronide; Oxidation Product Of M3 M6; Amantadine M6 Glucuronide; D-Arabinose; Arbutin; L-arginine; L-asparagine; atorvastatin-acid; atorvastatin-acyl-glucuronide / G2; atorvastatin-ether-glucuronide -G1; atorvastatin-lactone; atorvastatin-lactone-ether-glucuronide / G3; (Bis-(P-Hydroxyphenyl)-Pyridyl-2-Methane; Bis-(P-Hydroxy-Phenyl)-Pyridyl-2-Methane Glucuronide; BILR 355; BILR M10; BILR M12; BILR M14; BILR M15; BILR M16; BILR M7; Bosentan; Bosentan Glucuronide; Biotin; benzoate; Benzoic Acid Glucuronide; calcium(2+); S-carboxy ibuprofen; S-carboxy ibuprofen glucuronide; Cob(I)alamin; Cob(II)alamin; Carbamazepine; Carbamazepine Glucuronide; Cadmium; CD6168; CD6168 Glucuronide; cellobiose; L-cysteinylglycine; Chloramphenicol; Chloramphenicol 3-Glucuronide.

Boundary reactions, extracellular space, both ways: Cholate; Citrate; Chloride; Celecoxib; Carboxycelecoxib; Carboxycelecoxib Glucuronide; Celecoxib Glucuronide; Clopidogrel Carboxylic Acid; Clopidogrel Acyl-Beta-D-Glucuronide; Carbon dioxide; Co2+; cerivastatin-M1; cerivastatin-M23; cytosine; Cu2+; cerivastatin-M1-glucuronide; cerivastatin-M23-glucuronide; L-cysteine; Deaminated Amiodarone (M5); Deaminated Amiodarone Glucuronide (M14); Diclofenac; Diclofenac Acyl Glucuronide; deoxycholic acid; Di-N-Desethylamiodarone (DDEA); Di-N-Desethylamiodarone Glucuronide Conjugate (DDEA_Glc); Desmethylastemizole; Desmethylastemozole Glucuronide; Gemcitabine; 2,2-Difluorodeoxyuridine; glycochenodeoxycholate; Digoxin; Digoxin 16-Glucuronide; Deleobuvir; Deleobuvir Glucuronide; Dimethyl sulfide; Dimethyl sulfoxide; 5-O-Desmethyl Donepezil; 6-O-Desmethyldonepezil; Donepezil Metabolite M11; Donepezil Metabolite M12; Donepezil Metabolite M13; Donepezil Metabolite M14; Donepezil Metabolite M9; Etravarine Dihydroxylated (M4, M5, M6); Etravarine Dihydroxylated Glucuronide; Dihydroxyvoriconazole; Dihydroxyvoriconazole Glucuronide; 2-deoxy-D-ribose; Dextrorphan; Dextrorphan O-Glucuronide; Efavirenz; Efavirenz Glucuronide; Eltrombopag; Eltrombopag Glucuronide (M2); Eltrombopag M3 (Glucuronide Conjugate); Eltrombopag M4 (Glucuronide Conjugate); Estradiol c; 17beta-estradiol 3-glucosiduronic acid; Estriol c; 16-Glucuronide-estriol; Estrone cytosol; estrone 3-glucosiduronic acid; Ezetimibe; Ezetimibe Glucuronide; Fe2+; Fe3+; Formate; D-Fructose; fluvastatin; fluvstatin-glucuronide; des-isopropyl-dihydro-fluvastatin-tetranor; des-isopropyl-dihydro-fluvastatin-tetranor-glucuronide; D-Galactose; galactitol; D-Glucosamine; glycolaldehyde; glycocholate; glucuronide-conjugate of 3-methoxy-acetaminophen; D-glucose; D-glucuronate; Galantamine; Galantamine Glucuronide; Glycine; Glycyl-L-asparagine; Glycyl-L-aspartate; glycine betaine; Glycerol; Glycerol 3-phosphate; Gly-Cys; Glycyl-L-glutamine; Glycyl-L-glutamate; Glycylleucine; Glycyl-L-methionine; Glycylphenylalanine; Glycylproline; Glycyl-L-tyrosine; Gemfibrozil; Gemfibrozil 1-O-Beta-Glucuronide; Gemfibrozil M1 (4-Ring Hydroxylated Metabolite); Gemfibrozil M2 (Benzyl Alcohol Metabolite); Gemfibrozil M3 (Benzoic Acid Metabolite); M3 Glucuronide; M2 Glucuronide; M1 Glucuronide; glucuronide-thiomethyl-acetaminophen conjugate; proton; Water; Hydrogen sulfide; Hg2+; Hesperetin; Hesperetin 3,7-Diglucuronide; Hesperetin 3-O-Glucuronide (Aglycone Of Hesperidin); Hesperetin 3-O-Sulfate; Hesperetin 3-O-Glucuronide 7-Sulfate; Hesperetin 7-O-Glucuronide (Aglycone Of Hesperidin); Hesperetin 7-O-Sulfate; Hesperetin 7-O-Glucuronide 3-Sulfate; Hypoxanthine; ibuprofen-S; ibuprofen acyl glucuronide; L-isoleucine; Indomethacin; Indomethacin Glucuronide; Indole; myo-inositol; Indinavir; Indanyl Glucuronide M1; Isosorbide 5-Mononitrate; Isosorbide 5-Mononitrate 2-Beta-D-Glucuronide; potassium; Ketoprofen (2-(3-Benzoylphenyl)Propionic Acid); Ketoprofen Glucuronide; D-lactate; L-lactate; Lactulose; L-leucine; Losartan-E3174/ losartan-M6; Losartan; Losartan-N1-glucuronide; Losartan-M4 (glucuronide derivative); Losartan-N2-glucuronide / Losartan-M7; L-lysine; Maltose; Maltohexaose; maltotriose; D-Mannose; mannotriose (beta-1,4); Midazolam; Midazolam Glucuronide; Midazolam-Glucuronide.

Boundary reactions, extracellular space, both ways: D-Methionine; L-methionine; L-methionyl-L-alanine; L-methionine-R-sulfoxide; L-Methionine Sulfoxide; magnesium; Misonidazole; Misonidazole Glucuronide; Mn2+; D-Mannitol; Menaquinone 8; Morphine; Morphine 3-Glucuronide; Morphine 6-Glucuronide; Metronidazole; Metronidazole Beta-D-Glucuronide; Nitrous oxide; Sodium; Nicotinate; Nicotinamide; Ammonium; NMN; Nitric oxide; Nitrite; Nitrate; Nisoldipine (M5); Nisoldipine (M5) Glucuronide; Norverapamil; Norverapamil Glucuronide; O2; O-Desmethylepigalantamine; O-Desmethylepigalantamine Glucuronide; O-Desmethylgalantamine; O-Desmethylgalantamine Glucuronide; Etravarine Monohydroxylated (M1, M2, M3); Etravarine Monohydroxylated Glucuronide (M7); P-Hydroxyphenobarbital; Phenobarbital O-Glucuronide; Ornithine; oxalate(2-); Lead; L-phenylalanine; Protoheme; p-hydroxyphenylpropionic acid; 3-(3-Hydroxyphenyl)Propionate Glucuronide; Phenacetin Glucuronide; hydrogenphosphate; Pimelate; (R)-Pantothenate; Propionate; Diphosphate; L-proline; Probenecid; Probenecid Acyl Beta-D-Glucuronide; Prontosil; Prontosil Glucuronide; Propranolol; Propranolol Glucuronide; Paroxetine Mi; Paroxetine Mii; Paroxetine Mii Glucuronide; Paroxetine Mi Glucuronide; pitavastatin; pitavastatin-glucuronide; pravastatin; pravastatin glucuronide; Pyridoxine; R406; Lactam N-Glucuronide Of R406; R529; Glucuronide R529; Regorafenib; regorafenib-N-ß-glucuronide; Repaglinide; Repaglinide Acyl-Beta-D-Glucuronide; D-ribose; Riboflavin; SKF 104557 (N-Despropyl Ropinirole); SKF 104557 Carbamyl Glucuronide; SKF 96990; SKF 96990 Glucuronide; Hydroxy Ropinirole; SKF 89124 Glucuronide; rosuvastatin; rosuvastatin-glucuronide; Salicin; Sb-611855 (Intermediate Of M3); Sb_Y (Intermediate Of M4); D-glucitol; SCH 488128; SCH 57871; SCH 57871 Glucuronide; D-serine; L-serine; Nw 1689 (N-Dealkylated Safinamide); Nw 1689 Acyl Glucuronide; Sulfathiazole; Sulfathiazole Glucuronide; simvastatin-acyl-glucuronide; 2-Sulfamoylacetylphenol; 2-Sulfamoylacetylphenol Glucuronide; simvastatin dihydroxy acid form; SN-38; SN38 glucuronide; sulfate; Spermidine; Sulfinpyrazone; Sulfinpyrazone Glucuronide; Sulfinpyrazone Sulfone; Sulfinpyrazone Sulfone Glucuronide; Sitagliptin; Sitagliptin M3 (Ether Glucuronide Conjugate Of A Hydroxylated Derivative); Sitagliptin M4 (N-Carbomyl Glucuronide Conjugate); Stachyose; Succinate; Sucrose; N-(2-Methyl-3-Chlorophenyl)-Anthranilic Acid; Taurine; taurocholate; taurochenodeoxycholate; Taurodeoxycholic acid; Troglitazone; Troglitazone Glucuronide; Thiamin; thiomethyl-sulphoxide-conjugate-acetaminophen; Tolfenamic Acid; Tolfenamic Acid 1A; Tolfenamic Acid 1B; Tolfenamic Acid 1X; Tolfenamic Acid 2; Tolfenamic Acid 2A; Tolfenamic Acid 3; Tolfenamic Acid 4; N-(2-Hydroxymethyl-3-Chlorophenyl)-Anthranilic Acid; N-(2-Hydroxymethyl-3-Chloro-4-Hydroxyphenyl)-Anthranilic Acid; N-(2-Formyl-3-Chlorophenyl) Anthranilic Acid; N-(2-Methyl-3- Chloro-4-Hydroxyphenyl)-Anthranilic Acid; Tolfenamic Acid M4A; N-(2-Methyl-3-Chloro-5-Hydroxyphenyl)-Anthranilic Acid; Tolfenamic Acid M5A; Tolfenamic Acid M5B; N-(2-Carboxy-3-Chlorophenyl)-Anthranilic Acid; N-(2-Methyl-3-Chloro-4-Metoxyphenyl)-Anthranilic Acid; Telmisartan; Telmisartan Glucuronide; thiomethyl-conjugate-acetaminophen; Tolcapone; Tolcapone N-Acetyl Amino Metabolite; Tolcapone N-Acetyl Amino Glucuronide; Tolcapone Amine Derivative.

Boundary reactions, extracellular space, both ways: Tolcapone Amine Glucuronide; Tolcapone 3-Beta-D-Glucuronide; Tempol 1-O-Glucuronide And 4-O-Glucoside; Tempol 4-O-Glucoside; Tempol 4-O-Glucuronide; Tempol Hydroxylamine; Trehalose; L-tryptophan; thiomethyl-sulphoxide-acetaminophen-glucuronide; L-tyrosine; uracil; L-valine; Zinc.

Genes: WP_002515607.1, HMPREF9584_RS04850, HMPREF9584_RS08660, HMPREF9584_RS03880, WP_002514174.1, HMPREF9584_RS07970, WP_002517034.1, HMPREF9584_RS01190, HMPREF9584_RS09690, HMPREF9584_RS08700, WP_002515815.1, HMPREF9584_RS0111380, HMPREF9584_RS08655, HMPREF9584_RS04415, HMPREF9584_RS01260, HMPREF9584_RS03660, HMPREF9584_RS09855, WP_002517381.1, HMPREF9584_RS00945, HMPREF9584_RS04430, HMPREF9584_RS08695, HMPREF9584_RS01075, HMPREF9584_RS00565, HMPREF9584_RS03745, HMPREF9584_RS00365, HMPREF9584_RS04010, HMPREF9584_RS00395, HMPREF9584_RS02050, HMPREF9584_RS0111620, WP_002517988.1, HMPREF9584_RS09740, HMPREF9584_RS03760, HMPREF9584_RS00535, HMPREF9584_RS01855, HMPREF9584_RS07605, HMPREF9584_RS00355, HMPREF9584_RS07975, HMPREF9584_RS04015, HMPREF9584_RS05120, HMPREF9584_RS04245, HMPREF9584_RS07965, HMPREF9584_RS00445, HMPREF9584_RS03045, HMPREF9584_RS00555, HMPREF9584_RS00525, HMPREF9584_RS00570, HMPREF9584_RS02185, HMPREF9584_RS01595, HMPREF9584_RS00560, HMPREF9584_RS00485, HMPREF9584_RS02010, HMPREF9584_RS05410, HMPREF9584_RS09930, WP_002518698.1, HMPREF9584_RS00475, HMPREF9584_RS07440, HMPREF9584_RS00480, HMPREF9584_RS02165, HMPREF9584_RS03790, HMPREF9584_RS00620, HMPREF9584_RS0111695, HMPREF9584_RS09565, HMPREF9584_RS05145, HMPREF9584_RS07620, HMPREF9584_RS01950, HMPREF9584_RS00735, HMPREF9584_RS00400, HMPREF9584_RS00310, HMPREF9584_RS07610, HMPREF9584_RS00550, HMPREF9584_RS01825, HMPREF9584_RS02180, HMPREF9584_RS00540, HMPREF9584_RS07615, HMPREF9584_RS00515, HMPREF9584_RS07600, HMPREF9584_RS03375, HMPREF9584_RS00545, HMPREF9584_RS00505, HMPREF9584_RS00495, HMPREF9584_RS02170, HMPREF9584_RS04005, HMPREF9584_RS00520, HMPREF9584_RS00490, HMPREF9584_RS10455, HMPREF9584_RS07960, HMPREF9584_RS00615, HMPREF9584_RS07425, HMPREF9584_RS01380, HMPREF9584_RS00730, HMPREF9584_RS00360, HMPREF9584_RS00630, HMPREF9584_RS00510, HMPREF9584_RS07915, HMPREF9584_RS00625, HMPREF9584_RS08650, HMPREF9584_RS00470, HMPREF9584_RS00500, HMPREF9584_RS05405, HMPREF9584_RS00640, HMPREF9584_RS00530, HMPREF9584_RS01730, HMPREF9584_RS12100, HMPREF9584_RS00635, HMPREF9584_RS04480, HMPREF9584_RS01955, WP_002520215.1, HMPREF9584_RS02025, HMPREF9584_RS00375, HMPREF9584_RS00370, HMPREF9584_RS08400